A KEGG organism pathway
Organism: Arthrobacter sp. PAMC 25486 (Prokaryotes > Bacteria > Actinomycetota > Arthrobacter)
Projected from a reference pathway through KEGG orthologs, so not all of it need apply to this organism.

[Reaction sequence 1 (genes listed for only part of it)]
Step 1: Palmitoyl-CoA => trans-Hexadec-2-enoyl-CoA. Palmitoyl-CoA + FAD <=> trans-Hexadec-2-enoyl-CoA + FADH2 (R01279, EC 1.3.3.6, 1.3.8.7, 1.3.8.8). Catalysed by acyl-CoA oxidase: ART_0691; acyl-CoA dehydrogenase: ART_3165; long-chain-acyl-CoA dehydrogenase: ART_1762.
Step 2: trans-Hexadec-2-enoyl-CoA <=> (S)-3-Hydroxyhexadecanoyl-CoA. (S)-3-Hydroxyhexadecanoyl-CoA <=> trans-Hexadec-2-enoyl-CoA + H2O (R04738, EC 4.2.1.17). Catalysed by 3-hydroxyacyl-CoA dehydrogenase / enoyl-CoA hydratase / 3-hydroxybutyryl-CoA epimerase: ART_1760.
Step 3: (S)-3-Hydroxyhexadecanoyl-CoA <=> 3-Oxopalmitoyl-CoA. (S)-3-Hydroxyhexadecanoyl-CoA + NAD+ <=> 3-Oxopalmitoyl-CoA + NADH + H+ (R04737, EC 1.1.1.35). Catalysed by 3-hydroxyacyl-CoA dehydrogenase / enoyl-CoA hydratase / 3-hydroxybutyryl-CoA epimerase: ART_1760.
Step 4: 3-Oxopalmitoyl-CoA <=> Tetradecanoyl-CoA + Acetyl-CoA. Tetradecanoyl-CoA + Acetyl-CoA <=> CoA + 3-Oxopalmitoyl-CoA (R03991, EC 2.3.1.16). Catalysed by acetyl-CoA acyltransferase: ART_0262.
Step 5: Tetradecanoyl-CoA => trans-Tetradec-2-enoyl-CoA. Tetradecanoyl-CoA + FAD <=> trans-Tetradec-2-enoyl-CoA + FADH2 (R03990, EC 1.3.3.6, 1.3.8.7, 1.3.8.8). Catalysed by acyl-CoA oxidase: ART_0691; acyl-CoA dehydrogenase: ART_3165; long-chain-acyl-CoA dehydrogenase: ART_1762.
Step 6: trans-Tetradec-2-enoyl-CoA <=> (S)-3-Hydroxytetradecanoyl-CoA. (S)-3-Hydroxytetradecanoyl-CoA <=> trans-Tetradec-2-enoyl-CoA + H2O (R04740, EC 4.2.1.17). Catalysed by 3-hydroxyacyl-CoA dehydrogenase / enoyl-CoA hydratase / 3-hydroxybutyryl-CoA epimerase: ART_1760.
Step 7: (S)-3-Hydroxytetradecanoyl-CoA <=> 3-Oxotetradecanoyl-CoA. (S)-3-Hydroxytetradecanoyl-CoA + NAD+ <=> 3-Oxotetradecanoyl-CoA + NADH (R04739, EC 1.1.1.35). Catalysed by 3-hydroxyacyl-CoA dehydrogenase / enoyl-CoA hydratase / 3-hydroxybutyryl-CoA epimerase: ART_1760.
Step 8: 3-Oxotetradecanoyl-CoA <=> Lauroyl-CoA + Acetyl-CoA. Lauroyl-CoA + Acetyl-CoA <=> CoA + 3-Oxotetradecanoyl-CoA (R03858, EC 2.3.1.16). Catalysed by acetyl-CoA acyltransferase: ART_0262.
Step 9: Lauroyl-CoA => 2-trans-Dodecenoyl-CoA. Lauroyl-CoA + FAD <=> 2-trans-Dodecenoyl-CoA + FADH2 (R03857, EC 1.3.3.6, 1.3.8.7, 1.3.8.8). Catalysed by acyl-CoA oxidase: ART_0691; acyl-CoA dehydrogenase: ART_3165; long-chain-acyl-CoA dehydrogenase: ART_1762.
Step 10: 2-trans-Dodecenoyl-CoA <=> (S)-3-Hydroxydodecanoyl-CoA. (S)-3-Hydroxydodecanoyl-CoA <=> 2-trans-Dodecenoyl-CoA + H2O (R04170, EC 4.2.1.17). Catalysed by 3-hydroxyacyl-CoA dehydrogenase / enoyl-CoA hydratase / 3-hydroxybutyryl-CoA epimerase: ART_1760.
Step 11: (S)-3-Hydroxydodecanoyl-CoA <=> 3-Oxododecanoyl-CoA. (S)-3-Hydroxydodecanoyl-CoA + NAD+ <=> 3-Oxododecanoyl-CoA + NADH + H+ (R04741, EC 1.1.1.35). Catalysed by 3-hydroxyacyl-CoA dehydrogenase / enoyl-CoA hydratase / 3-hydroxybutyryl-CoA epimerase: ART_1760.
Step 12: 3-Oxododecanoyl-CoA <=> Decanoyl-CoA + Acetyl-CoA. Decanoyl-CoA + Acetyl-CoA <=> CoA + 3-Oxododecanoyl-CoA (R04742, EC 2.3.1.16). Catalysed by acetyl-CoA acyltransferase: ART_0262.
Step 13: Decanoyl-CoA => trans-Dec-2-enoyl-CoA. Decanoyl-CoA + FAD <=> trans-Dec-2-enoyl-CoA + FADH2 (R04754, EC 1.3.3.6, 1.3.8.7, 1.3.8.8). Catalysed by acyl-CoA oxidase: ART_0691; acyl-CoA dehydrogenase: ART_3165; long-chain-acyl-CoA dehydrogenase: ART_1762.
Step 14: trans-Dec-2-enoyl-CoA <=> (S)-Hydroxydecanoyl-CoA. (S)-Hydroxydecanoyl-CoA <=> trans-Dec-2-enoyl-CoA + H2O (R04744, EC 4.2.1.17). Catalysed by 3-hydroxyacyl-CoA dehydrogenase / enoyl-CoA hydratase / 3-hydroxybutyryl-CoA epimerase: ART_1760.
Step 15: (S)-Hydroxydecanoyl-CoA <=> 3-Oxodecanoyl-CoA. Reaction R04743. No gene is listed for this step.
Step 16: 3-Oxodecanoyl-CoA <=> Octanoyl-CoA + Acetyl-CoA. Octanoyl-CoA + Acetyl-CoA <=> CoA + 3-Oxodecanoyl-CoA (R03778, EC 2.3.1.16). Catalysed by acetyl-CoA acyltransferase: ART_0262.
Step 17: Octanoyl-CoA => trans-Oct-2-enoyl-CoA. Octanoyl-CoA + FAD <=> trans-Oct-2-enoyl-CoA + FADH2 (R03777, EC 1.3.3.6, 1.3.8.7, 1.3.8.8). Catalysed by acyl-CoA oxidase: ART_0691; acyl-CoA dehydrogenase: ART_3165; long-chain-acyl-CoA dehydrogenase: ART_1762.
Step 18: trans-Oct-2-enoyl-CoA <=> (S)-3-Hydroxyoctanoyl-CoA. (S)-3-Hydroxyoctanoyl-CoA <=> trans-Oct-2-enoyl-CoA + H2O (R04746, EC 4.2.1.17). Catalysed by 3-hydroxyacyl-CoA dehydrogenase / enoyl-CoA hydratase / 3-hydroxybutyryl-CoA epimerase: ART_1760.
Step 19: (S)-3-Hydroxyoctanoyl-CoA <=> 3-Oxooctanoyl-CoA. (S)-3-Hydroxyoctanoyl-CoA + NAD+ <=> 3-Oxooctanoyl-CoA + NADH + H+ (R04745, EC 1.1.1.35). Catalysed by 3-hydroxyacyl-CoA dehydrogenase / enoyl-CoA hydratase / 3-hydroxybutyryl-CoA epimerase: ART_1760.
Step 20: 3-Oxooctanoyl-CoA <=> Hexanoyl-CoA + Acetyl-CoA. Hexanoyl-CoA + Acetyl-CoA <=> CoA + 3-Oxooctanoyl-CoA (R04747, EC 2.3.1.16). Catalysed by acetyl-CoA acyltransferase: ART_0262.
Step 21: Hexanoyl-CoA => trans-Hex-2-enoyl-CoA. Hexanoyl-CoA + FAD <=> trans-Hex-2-enoyl-CoA + FADH2 (R04751, EC 1.3.3.6, 1.3.8.7, 1.3.8.8). Catalysed by acyl-CoA oxidase: ART_0691; acyl-CoA dehydrogenase: ART_3165; long-chain-acyl-CoA dehydrogenase: ART_1762.
Step 22: trans-Hex-2-enoyl-CoA <=> (S)-Hydroxyhexanoyl-CoA. (S)-Hydroxyhexanoyl-CoA <=> trans-Hex-2-enoyl-CoA + H2O (R04749, EC 4.2.1.17). Catalysed by 3-hydroxyacyl-CoA dehydrogenase / enoyl-CoA hydratase / 3-hydroxybutyryl-CoA epimerase: ART_1760.
Step 23: (S)-Hydroxyhexanoyl-CoA <=> 3-Oxohexanoyl-CoA. (S)-Hydroxyhexanoyl-CoA + NAD+ <=> 3-Oxohexanoyl-CoA + NADH + H+ (R04748, EC 1.1.1.35). Catalysed by 3-hydroxyacyl-CoA dehydrogenase / enoyl-CoA hydratase / 3-hydroxybutyryl-CoA epimerase: ART_1760.
Step 24: 3-Oxohexanoyl-CoA <=> Butanoyl-CoA + Acetyl-CoA. Acetyl-CoA + Butanoyl-CoA <=> CoA + 3-Oxohexanoyl-CoA (R01177, EC 2.3.1.16, 2.3.1.9). Catalysed by acetyl-CoA C-acetyltransferase: ART_0717, ART_3450, ART_0689, ART_2137, ART_1761; acetyl-CoA acyltransferase: ART_0262.
Step 25: Butanoyl-CoA => Crotonoyl-CoA. Butanoyl-CoA + FAD <=> FADH2 + Crotonoyl-CoA (R01175, EC 1.3.3.6, 1.3.8.7). Catalysed by acyl-CoA oxidase: ART_0691; acyl-CoA dehydrogenase: ART_3165.
Step 26: Crotonoyl-CoA <=> (S)-3-Hydroxybutanoyl-CoA. (S)-3-Hydroxybutanoyl-CoA <=> Crotonoyl-CoA + H2O (R03026, EC 4.2.1.17). Catalysed by 3-hydroxyacyl-CoA dehydrogenase / enoyl-CoA hydratase / 3-hydroxybutyryl-CoA epimerase: ART_1760.
Step 27: (S)-3-Hydroxybutanoyl-CoA <=> Acetoacetyl-CoA. (S)-3-Hydroxybutanoyl-CoA + NAD+ <=> Acetoacetyl-CoA + NADH + H+ (R01975, EC 1.1.1.35). Catalysed by 3-hydroxyacyl-CoA dehydrogenase / enoyl-CoA hydratase / 3-hydroxybutyryl-CoA epimerase: ART_1760.
Step 28: Acetoacetyl-CoA <=> Acetyl-CoA. 2 Acetyl-CoA <=> CoA + Acetoacetyl-CoA (R00238, EC 2.3.1.16, 2.3.1.9). Catalysed by acetyl-CoA C-acetyltransferase: ART_0717, ART_3450, ART_0689, ART_2137, ART_1761; acetyl-CoA acyltransferase: ART_0262.

[Further reactions]
Hexadecanoic acid <=> Palmitoyl-CoA. ATP + Hexadecanoic acid + CoA <=> AMP + Palmitoyl-CoA + Diphosphate (R01280, EC 6.2.1.3). Catalysed by long-chain-fatty-acid---CoA ligase: ART_0093, ART_4324, ART_0784.
(S)-3-Hydroxybutanoyl-CoA <=> (R)-3-Hydroxybutanoyl-CoA (R03276, EC 5.1.2.3). Catalysed by 3-hydroxyacyl-CoA dehydrogenase / enoyl-CoA hydratase / 3-hydroxybutyryl-CoA epimerase: ART_1760.
Glutaryl-CoA => Crotonoyl-CoA. Glutaryl-CoA + FAD <=> FADH2 + Crotonoyl-CoA + CO2 (R02487, EC 1.3.8.6). Catalysed by glutaryl-CoA dehydrogenase: ART_4206, ART_3221, ART_4262, ART_1227.
Primary alcohol <=> Aldehyde. Primary alcohol + NAD+ <=> Aldehyde + NADH + H+ (R00623, EC 1.1.1.1). Catalysed by alcohol dehydrogenase, propanol-preferring: ART_4079.
Aldehyde <=> Fatty acid. Aldehyde + NAD+ + H2O <=> Fatty acid + NADH + H+ (R00631, EC 1.2.1.3). Catalysed by aldehyde dehydrogenase (NAD+): ART_1021, ART_3676.
Oxidized rubredoxin => Reduced rubredoxin. 2 Reduced rubredoxin + NAD+ + H+ <=> 2 Oxidized rubredoxin + NADH (R02000, EC 1.18.1.3). Catalysed by 3-phenylpropionate/trans-cinnamate dioxygenase ferredoxin reductase component: ART_1724, ART_0347.

The pathway described above: Fatty acid degradation - Arthrobacter sp. PAMC 25486
KEGG pathway arm00071
Class: Metabolism > Lipid metabolism

[Modules complete in this genome]
beta-Oxidation, acyl-CoA synthesis (M00086)
beta-Oxidation (M00087)
